De Novo Triacylglycerol Biosynthesis TG(18:4(6Z,9Z,12Z,15Z)/22:5(7Z,10Z,13Z,16Z,19Z)/22:6(4Z,7Z,10Z,13Z,16Z,19Z)) (SMP0067425, PW068435)

Organism: Mus musculus
Category: Metabolic
Propagated by homology from PW026772

Description
A triglyceride (TG, triacylglycerol, TAG, or triacylglyceride) is an ester derived from glycerol and three fatty acids. Triglycerides are the main constituents of body fat in humans and other animals, as well as vegetable fat. They are also present in the blood to enable the bidirectional transference of adipose fat and blood glucose from the liver, and are a major component of human skin oils (Wikipedia). De novo biosynthesis of triglycerides is also known as the phosphatidic acid pathway, and it is mainly associated with the liver and adipose tissue. All membrane-localized enzymes are coloured dark green in the image. First, dihydroxyacetone phosphate (or glycerone phosphate) from glycolysis is used by the cytosolic enzyme glycerol-3-phosphate dehydrogenase [NAD(+)] to synthesize sn-glycerol 3-phosphate. Second, the mitochondrial outer membrane enzyme glycerol-3-phosphate acyltransferase esterifies an acyl-group to the sn-1 position of sn-glycerol 3-phosphate to form 1-acyl-sn-glycerol 3-phosphate (lysophosphatidic acid or LPA). The next three steps are localized to the endoplasmic reticulum membrane. The enzyme 1-acyl-sn-glycerol-3-phosphate acyltransferase converts LPA into phosphatidic acid (1,2-diacyl-sn-glycerol 3-phosphate) by esterifying an acyl-group to the sn-2 position of the glycerol backbone. Next, magnesium-dependent phosphatidate phosphatase catalyzes the conversion of phosphatidic acid into diacylglycerol. Last, the enzyme diacylglycerol O-acyltransferase synthesizes triacylglycerol from diacylglycerol and a fatty acyl-CoA.

Reactions and transport
1. NADH + Dihydroxyacetone phosphate + Hydrogen Ion => NAD + Glycerol 3-phosphate; enzyme: Glycerol-3-phosphate dehydrogenase [NAD(+)], cytoplasmic (Gpd1)
2. Glycerol 3-phosphate + Stearidonoyl-CoA => Coenzyme A + LPA(18:4(6Z,9Z,12Z,15Z)/0:0); enzyme: Glycerol-3-phosphate acyltransferase 1, mitochondrial (Gpam)
3. Transport: LPA(18:4(6Z,9Z,12Z,15Z)/0:0) [Mitochondrial Outer Membrane] => LPA(18:4(6Z,9Z,12Z,15Z)/0:0) [Endoplasmic Reticulum Membrane]
4. Clupanodonoyl-CoA + LPA(18:4(6Z,9Z,12Z,15Z)/0:0) => Coenzyme A + PA(18:4(6Z,9Z,12Z,15Z)/22:5(7Z,10Z,13Z,16Z,19Z)); enzyme: 1-acyl-sn-glycerol-3-phosphate acyltransferase beta (Agpat2)
5. Water + PA(18:4(6Z,9Z,12Z,15Z)/22:5(7Z,10Z,13Z,16Z,19Z)) => DG(18:4(6Z,9Z,12Z,15Z)/22:5(7Z,10Z,13Z,16Z,19Z)/0:0) + Phosphate; enzyme: Phosphatidate phosphatase LPIN1 (Lpin1)
6. Docosahexaenoyl-CoA + DG(18:4(6Z,9Z,12Z,15Z)/22:5(7Z,10Z,13Z,16Z,19Z)/0:0) => Coenzyme A + TG(18:4(6Z,9Z,12Z,15Z)/22:5(7Z,10Z,13Z,16Z,19Z)/22:6(4Z,7Z,10Z,13Z,16Z,19Z)); enzyme: Diacylglycerol O-acyltransferase 1 (Dgat1)

Linked pathways
Glycolysis via Dihydroxyacetone phosphate

Proteins
Diacylglycerol O-acyltransferase 1 (Dgat1, Q9Z2A7); Glycerol-3-phosphate acyltransferase 1, mitochondrial (Gpam, Q61586); Phosphatidate phosphatase LPIN1 (Lpin1, Q91ZP3); 1-acyl-sn-glycerol-3-phosphate acyltransferase beta (Agpat2, Q8K3K7); Glycerol-3-phosphate dehydrogenase [NAD(+)], cytoplasmic (Gpd1, P13707)

Metabolites
Clupanodonoyl-CoA; Coenzyme A; DG(18:4(6Z,9Z,12Z,15Z)/22:5(7Z,10Z,13Z,16Z,19Z)/0:0); Dihydroxyacetone phosphate; Docosahexaenoyl-CoA; Glycerol 3-phosphate; Hydrogen Ion; LPA(18:4(6Z,9Z,12Z,15Z)/0:0); NAD; NADH; PA(18:4(6Z,9Z,12Z,15Z)/22:5(7Z,10Z,13Z,16Z,19Z)); Phosphate; Stearidonoyl-CoA; TG(18:4(6Z,9Z,12Z,15Z)/22:5(7Z,10Z,13Z,16Z,19Z)/22:6(4Z,7Z,10Z,13Z,16Z,19Z)); Water